One subsystem of Lactobacillus plantarum strain RI-123 (Tjmoutinho/Lactobacillus), a genome-scale metabolic model of Lactiplantibacillus plantarum: 7 reactions and 4 genes.
The model file names no subsystems; reactions are grouped by the subsystem or pathway that their identifiers have in BiGG, VMH, KEGG or MetaCyc, so a group may be only a fragment of its pathway.

1. N6-Acetyl-LL-2,6-diaminoheptanedioate amidohydrolase, EC 3.5.1.47
   H2O + N-acetyl-LL-2,6-diaminopimelate <-> Acetate + LL-2,6-Diaminopimelate  (cytosol)
   Genes: 1590_._368_._peg_._2426

2. LL-2,6-Diaminoheptanedioate 2-epimerase, EC 5.1.1.7
   LL-2,6-Diaminopimelate <-> meso-2,6-Diaminopimelate  (cytosol)
   Genes: 1590_._368_._peg_._2733

3. meso-2,6-diaminoheptanedioate carboxy-lyase (L-lysine-forming), EC 4.1.1.20
   H+ + meso-2,6-Diaminopimelate <-> CO2 + L-Lysine  (cytosol)
   Genes: 1590_._368_._peg_._422

4. UDP-N-acetylmuramoyl-L-alanyl-D-glutamate:(L)-meso-2,6-diaminoheptanedioate gamma-ligase (ADP-forming), EC 6.3.2.13
   ATP + meso-2,6-Diaminopimelate + UDP-N-acetylmuramoyl-L-alanyl-D-glutamate -> ADP + Phosphate + H+ + UDP-N-acetylmuramoyl-L-alanyl-D-gamma-glutamyl-meso-2-6-diaminopimelate  (cytosol)

5. UDP-N-acetylmuramoyl-L-alanyl-D-glutamyl-meso-2,6-diaminoheptanedioate:D-alanyl-D-alanine ligase(ADP-forming), EC 6.3.2.10, 6.3.2.15
   ATP + Ala-Ala + UDP-N-acetylmuramoyl-L-alanyl-D-gamma-glutamyl-meso-2-6-diaminopimelate -> ADP + Phosphate + H+ + UDP-N-acetylmuramoyl-L-alanyl-D-glutamyl-6-carboxy-L-lysyl-D-alanyl- D-alanine  (cytosol)

6. rxn03012, EC 3.5.99.-
   L-2-Amino-6-oxopimelate -> H2O + H+ + tetrahydrodipicolinate  (cytosol)

7. Acetyl-CoA:L-2,3,4,5-tetrahydrodipicolinate N2-acetyltransferase, EC 2.3.1.89
   H2O + Acetyl-CoA + tetrahydrodipicolinate <-> CoA + L-2-Acetamido-6-oxopimelate  (cytosol)
   Genes: 1590_._368_._peg_._2425

Genes: 1590_._368_._peg_._2425, 1590_._368_._peg_._2733, 1590_._368_._peg_._2426, 1590_._368_._peg_._422

Subsystem: Lysine biosynthesis